AGORA2 Pseudomonas stutzeri DSM 10701: ROS detoxification
Organism: Pseudomonas stutzeri DSM 10701
3 reactions and 9 genes.
Reactions are grouped by the subsystem they have in other AGORA2 strains.

1. Superoxide Dismutase, EC 1.15.1.1
   2 proton + 2 superoxide => Hydrogen peroxide + O2  (cytoplasm)
   Genes: PSJM300_RS14580 or PSJM300_RS05905
   KEGG R00275; MetaNetX MNXR104498

2. hydrogen peroxide reductase (thioredoxin), EC 1.11.1.7
   Hydrogen peroxide + Reduced thioredoxin => 2 Water + Oxidized thioredoxin  (cytoplasm)
   Genes: PSJM300_RS02840 or PSJM300_RS09205 or PSJM300_RS02630 or PSJM300_RS06600
   MetaNetX MNXR84323

3. Hydrogen-Peroxide:Hydrogen-Peroxide Oxidoreductase Ec:1.11.1.6
   2 Hydrogen peroxide => 2 Water + O2  (cytoplasm)
   Genes: PSJM300_RS18705 or PSJM300_RS19230 or PSJM300_RS16895
   MetaNetX MNXR1045